Path2Models BMID000000142183: Pentose phosphate pathway
Organism: Vibrio parahaemolyticus BB22OP
24 reactions and 25 genes.
The model assigns no subsystems; reactions are grouped by the KEGG pathway of their KEGG reaction, so a group may be only a fragment of its pathway. Arrows are two-way because the pipeline did not curate directions.

- D-fructofuranose 1,6-bisphosphate(4-) <-> D-glyceraldehyde 3-phosphate + glycerone phosphate in the intracellular. D-fructose-1,6-bisphosphate D-glyceraldehyde-3-phosphate-lyase (glycerone-phosphate-forming) (EC 4.1.2.13), encoded by VPBB_2419.
- pyruvate + D-glyceraldehyde 3-phosphate <-> 2-dehydro-3-deoxy-6-phosphonato-D-gluconate(3-) in the intracellular. 2-dehydro-3-deoxy-D-gluconate-6-phosphate D-glyceraldehyde-3-phosphate-lyase (EC 4.1.2.-, 4.1.2.14), encoded by VPBB_0060 or VPBB_A0076.
- H(+) + 2-dehydro-3-deoxy-6-phosphonato-D-gluconate(3-) + ADP <-> ATP + 2-dehydro-3-deoxy-D-gluconate in the intracellular. ATP:2-dehydro-3-deoxy-D-gluconate 6-phosphotransferase (EC 2.7.1.45), encoded by VPBB_A0075.
- H2O + 2-dehydro-3-deoxy-6-phosphonato-D-gluconate(3-) <-> 6-phosphonatooxy-D-gluconate in the intracellular. 6-Phospho-D-gluconate hydro-lyase(2-dehydro-3-deoxy-6-phospho-D-gluconate-forming) (EC 4.2.1.12), encoded by VPBB_0057.
- CO(2) + D-ribulose 5-phosphate(2-) + NADPH <-> 6-phosphonatooxy-D-gluconate + NADP(+) in the intracellular. 6-phospho-D-gluconate:NADP+ 2-oxidoreductase (decarboxylating) (EC 1.1.1.-, 1.1.1.44), encoded by VPBB_1568.
- H2O + 6-O-phosphono-D-glucono-1,5-lactone <-> H(+) + 6-phosphonatooxy-D-gluconate in the intracellular. 6-Phospho-D-glucono-1,5-lactone lactonohydrolase (EC 3.1.1.31), encoded by VPBB_1569 or VPBB_A0447.
- H(+) + 6-phosphonatooxy-D-gluconate + ADP <-> ATP + D-gluconate in the intracellular. ATP:D-Gluconate 6-phosphotransferase (EC 2.7.1.12), encoded by VPBB_0058.
- H(+) + 6-O-phosphono-D-glucono-1,5-lactone + NADPH <-> NADP(+) + beta-D-glucose 6-phosphate(2-) in the intracellular. D-glucose-6-phosphate:NADP+ 1-oxidoreductase (EC 1.1.1.49), encoded by VPBB_1570.
- alpha-D-glucose 6-phosphate(2-) <-> beta-D-glucose 6-phosphate(2-) in the intracellular. alpha-D-Glucose 6-phosphate ketol-isomerase (EC 5.1.3.15, 5.3.1.9), encoded by VPBB_2589 or VPBB_1978.
- D-glyceraldehyde 3-phosphate + acetaldehyde <-> 2-deoxy-D-ribofuranose 5-phosphate(2-) in the intracellular. 2-deoxy-D-ribose-5-phosphate acetaldehyde-lyase (D-glyceraldehyde-3-phosphate-forming) (EC 4.1.2.4), encoded by VPBB_2262.
- H(+) + 2-deoxy-D-ribofuranose 5-phosphate(2-) + ADP <-> ATP + Deoxyribose in the intracellular. R02750 (EC 2.7.1.15), encoded by VPBB_A0987.
- 2-deoxy-alpha-D-ribose 1-phosphate(2-) <-> 2-deoxy-D-ribofuranose 5-phosphate(2-) in the intracellular. 2-deoxy-D-ribose 1-phosphate 1,5-phosphomutase (EC 5.4.2.7), encoded by VPBB_2260.
- sedoheptulose 7-phosphate(2-) + D-glyceraldehyde 3-phosphate <-> D-xylulose 5-phosphate(2-) + D-ribose 5-phosphate in the intracellular. Sedoheptulose-7-phosphate:D-glyceraldehyde-3-phosphate glycolaldehyde transferase (EC 2.2.1.1), encoded by VPBB_2425 or VPBB_A1082.
- H(+) + AMP + 5-phosphoribosyl diphosphate <-> ATP + D-ribose 5-phosphate in the intracellular. ATP:D-ribose-5-phosphate diphosphotransferase (EC 2.7.6.1), encoded by VPBB_0708.
- alpha-D-ribose 1-phosphate(2-) <-> D-ribose 5-phosphate in the intracellular. D-Ribose 1,5-phosphomutase (EC 5.4.2.2, 5.4.2.7), encoded by VPBB_2260 or VPBB_0796.
- H(+) + ADP + D-ribose 5-phosphate <-> ATP + beta-D-ribose in the intracellular. ATP:D-ribose 5-phosphotransferase (EC 2.7.1.15), encoded by VPBB_A0987.
- D-ribulose 5-phosphate(2-) <-> D-ribose 5-phosphate in the intracellular. D-ribose-5-phosphate aldose-ketose-isomerase (EC 5.3.1.20, 5.3.1.6), encoded by VPBB_2412.
- D-xylulose 5-phosphate(2-) <-> D-ribulose 5-phosphate(2-) in the intracellular. D-Ribulose-5-phosphate 3-epimerase (EC 5.1.3.1), encoded by VPBB_2599.
- D-xylulose 5-phosphate(2-) + D-erythrose 4-phosphate(2-) <-> D-glyceraldehyde 3-phosphate + beta-D-fructofuranose 6-phosphate(2-) in the intracellular. D-Fructose 6-phosphate:D-glyceraldehyde-3-phosphate glycolaldehyde transferase (EC 2.2.1.1), encoded by VPBB_2425 or VPBB_A1082.
- D-erythrose 4-phosphate(2-) + beta-D-fructofuranose 6-phosphate(2-) <-> sedoheptulose 7-phosphate(2-) + D-glyceraldehyde 3-phosphate in the intracellular. sedoheptulose-7-phosphate:D-glyceraldehyde-3-phosphate glyceronetransferase (EC 2.2.1.2), encoded by VPBB_A1081.
- H(+) + D-fructofuranose 1,6-bisphosphate(4-) + ADP <-> ATP + beta-D-fructofuranose 6-phosphate(2-) in the intracellular. ATP:D-fructose-6-phosphate 1-phosphotransferase (EC 2.7.1.11), encoded by VPBB_2705 or VPBB_0257 or VPBB_0323.
- H2O + D-fructofuranose 1,6-bisphosphate(4-) <-> beta-D-fructofuranose 6-phosphate(2-) + phosphate in the intracellular. D-Fructose-1,6-bisphosphate 1-phosphohydrolase (EC 3.1.3.11), encoded by VPBB_0257 or VPBB_0323 or VPBB_2705.
- beta-D-fructofuranose 6-phosphate(2-) <-> alpha-D-glucose 6-phosphate(2-) in the intracellular. alpha-D-Glucose 6-phosphate ketol-isomerase (EC 5.3.1.9), encoded by VPBB_2589.
- H(+) + AMP + D-fructofuranose 1,6-bisphosphate(4-) <-> ADP + beta-D-fructofuranose 6-phosphate(2-) in the intracellular. ADP:D-fructose-6-phosphate 1-phosphotransferase (EC 2.7.1.146), encoded by VPBB_0257 or VPBB_0323 or VPBB_2705.

Genes: VPBB_2419, VPBB_2705, VPBB_0257, VPBB_0323, VPBB_2589, VPBB_1978, VPBB_0060, VPBB_A0076, VPBB_A0987, VPBB_2260, VPBB_2262, VPBB_0708, VPBB_0796, VPBB_2425, VPBB_A1082, VPBB_2412, VPBB_2599, VPBB_1568, VPBB_1569, VPBB_A0447, VPBB_1570, VPBB_A0075, VPBB_0057, VPBB_0058, VPBB_A1081